Butanoate metabolism in Lactobacillus jensenii 27 2 CHN
Subsystem of AGORA2 Lactobacillus jensenii 27 2 CHN, a genome-scale metabolic model of Lactobacillus jensenii 27 2 CHN, version 2.01. It holds 4 reactions and 5 genes.
Reactions are grouped by the subsystem they have in other AGORA2 strains.

reaction | equation | compartment | EC | gene rule | PMID
BTDD_RR: R R butanediol dehydrogenase | R R 2 3 Butanediol + NAD+ <=> (R)-Acetoin + H+ + NADH | cytoplasm | 1.1.1.4 | HMPREF0525_RS07830 | -
PHPB2i: acetoacetyl-CoA reductase reversible | Acetoacetyl-CoA + H+ + NADPH => (S)-3-hydroxybutanoyl-CoA(4-) + NADP+ | cytoplasm | - | HMPREF0525_RS05600 or WP_006587696.1 or HMPREF0525_RS05600 or WP_006587696.1 | -
SBTDOX: (S,S)-Butane-2,3-diol:NAD+ oxidoreductase | (S,S)-2,3-Butanediol + NAD+ <=> (S)-Acetoin + H+ + NADH | cytoplasm | 1.1.1.76 | HMPREF0525_RS07810 | -
SSALxr: succinate-semialdehyde dehydrogenase (NAD), reversible | H2O + NAD+ + Succinic semialdehyde <=> 2 H+ + NADH + Succinate | cytoplasm | 1.2.1.16, 1.2.1.24 | HMPREF0525_RS07755 | -

Genes: HMPREF0525_RS07830, HMPREF0525_RS05600, WP_006587696.1, HMPREF0525_RS07810, HMPREF0525_RS07755